Histidine metabolism in Limosilactobacillus reuteri
Subsystem of Lactobacillus reuteri strain 601f (Tjmoutinho/Lactobacillus), a genome-scale metabolic model of Limosilactobacillus reuteri. It holds 4 reactions and 5 genes.
The model file names no subsystems; reactions are grouped by the subsystem or pathway that their identifiers have in BiGG, VMH, KEGG or MetaCyc, so a group may be only a fragment of its pathway.

1. beta-Alanyl-N(pai)-methyl-L-histidine hydrolase, EC 3.4.13.20, 3.4.13.5
   H2O + Anserine <=> beta-Alanine + 1-Methylhistidine  (cytosol)
   Genes: 1598_._322_._peg_._1599

2. N-Formimino-L-glutamate formiminohydrolase, EC 3.5.3.8
   L-Glutamate + Formamide => H2O + N-Formimino-L-glutamate  (cytosol)
   Genes: 1598_._322_._peg_._1700

3. 5-Formiminotetrahydrofolate:L-glutamate N-formiminotransferase, EC 2.1.2.5
   L-Glutamate + 5-Formiminotetrahydrofolate <=> Tetrahydrofolate + N-Formimino-L-glutamate  (cytosol)
   Genes: 1598_._322_._peg_._1086 or 1598_._322_._peg_._285

4. D-erythro-1-(Imidazol-4-yl)glycerol 3-phosphate hydro-lyase, EC 4.2.1.19
   D-erythro-imidazol-glycerol-phosphate => H2O + imidazole acetol-phosphate  (cytosol)
   Genes: 1598_._322_._peg_._916